One subsystem of KBase model GCF_000024765.1, a genome-scale metabolic model of Halothiobacillus neapolitanus c2: 3 reactions and 4 genes.
The model file names no subsystems; reactions are grouped by the subsystem or pathway that their identifiers have in BiGG, VMH, KEGG or MetaCyc, so a group may be only a fragment of its pathway.

1. UDP-N-acetylmuramate:L-alanine ligase (ADP-forming), EC 6.3.2.8
   ATP + L-Alanine + UDP-MurNAc → ADP + Phosphate + H+ + UDP-N-acetylmuramoyl-L-alanine  (cytosol)
   Genes: HNEAP_RS02245

2. UDP-N-acetylmuramoyl-L-alanine:D-glutamate ligase(ADP-forming), EC 6.3.2.9
   ATP + D-Glutamate + UDP-N-acetylmuramoyl-L-alanine → ADP + Phosphate + H+ + UDP-N-acetylmuramoyl-L-alanyl-D-glutamate  (cytosol)
   Genes: HNEAP_RS02230

3. glutamate racemase, EC 5.1.1.3
   L-Glutamate ⇌ D-Glutamate  (cytosol)
   Genes: HNEAP_RS00355 and HNEAP_RS11295

Genes: HNEAP_RS02245, HNEAP_RS02230, HNEAP_RS00355, HNEAP_RS11295

Subsystem: D-Glutamine and D-glutamate metabolism